One subsystem of AGORA2 Bacillus cereus VD156, a genome-scale metabolic model of Bacillus cereus VD156, version 2.01: 24 reactions and 45 genes.

reaction | equation | compartment | EC | gene rule | PMID
O3-Acetyl-L-serine acetate-lyase (adding 3,4-dihydroxypyridin-1-yl) | 3,4-Dihydroxypyridine + O-Acetyl-L-serine <-> 3-(3,4-Dihydroxypyridin-1-yl)-L-alanine + Acetate + 2 H+ | cytosol | - | IK7_RS29530 or IK7_RS29470 | -
aspartate kinase, irreversible | L-aspartate + ATP -> 4-Phospho-L-aspartate + ADP | cytosol | - | 1053239.3.1871.peg or 1053239.3.3912.peg | -
aspartate-semialdehyde dehydrogenase | L-Aspartate 4-semialdehyde + NADP+ + phosphate <-> 4-Phospho-L-aspartate + H+ + NADPH | cytosol | 1.2.1.11 | 1053239.3.1870_2.peg or 1053239.3.3333_2.peg | -
choline dehydrogenase | Choline + NAD+ -> betaine aldehyde + H+ + NADH | cytosol | 1.1.1.-, 1.1.1.1 | (WP_002182070.1 or WP_000881001.1) or (IK7_RS06335 or WP_000644508.1 or WP_001158671.1 or IK7_RS15445 or WP_000643677.1 or WP_000546058.1 or IK7_RS17275) | -
L-Serine hydro-lyase (adding homocysteine) | Hydrogen sulfide + L-serine -> L-cysteine + H2O | cytosol | - | IK7_RS06325 | -
pro-D[c]:oxygen oxidoreductase (deaminating) | O2 + D-proline -> 1-pyrroline-2-carboxylate + Hydrogen peroxide + H+ | cytosol | 1.4.3.3 | IK7_RS14505 | -
Glycine Hydroxymethyltransferase, Reversible | L-serine + 5,6,7,8-Tetrahydrofolate <-> Glycine + H2O + 5,10-Methylenetetrahydrofolate | cytosol | 2.1.2.1 | 1053239.3.255.peg | -
5-aminolevulinate synthase | Glycine + H+ + Succinyl-CoA -> 5-Amino-4-oxopentanoate + CO2 + CoA | cytosol | 2.3.1.37 | IK7_RS28050 or WP_000288155.1 | -
glycine-cleavage complex | Glycine + H+ + Lipoylprotein -> S-Aminomethyldihydrolipoylprotein + CO2 | cytosol | 1.4.4.2 | IK7_RS07055 or IK7_RS07050 | -
glycine cleavage complex | S-Aminomethyldihydrolipoylprotein + 5,6,7,8-Tetrahydrofolate -> Dihydrolipolprotein + 5,10-Methylenetetrahydrofolate + Ammonium | cytosol | 2.1.2.10 | (IK7_RS02830 and IK7_RS07045) or (WP_000088593.1 or IK7_RS23820) | -
glycine-cleavage complex | Dihydrolipolprotein + NAD+ -> H+ + Lipoylprotein + NADH | cytosol | 1.8.1.4 | (IK7_RS02830 and unknown gene) or (IK7_RS02830 and IK7_RS07055 and IK7_RS07050) | -
glycine C-acetyltransferase | Acetyl-CoA + Glycine <-> L-2-amino-3-oxobutanoic acid + CoA | cytosol | 2.3.1.29 | 1053239.3.5081_4.peg | -
glycerate dehydrogenase | H+ + 3-hydroxypyruvate + NADH <-> D-glycerate + NAD+ | cytosol | 1.1.1.29 | (IK7_RS21420 or IK7_RS03280) or (IK7_RS21420 or IK7_RS03280) or (IK7_RS21420 or IK7_RS03280) | -
Glycerate dehydrogenase (NADP) | H+ + 3-hydroxypyruvate + NADPH <-> D-glycerate + NADP+ | cytosol | 1.1.1.79, 1.1.1.81 | (IK7_RS03280 or IK7_RS21420) or (IK7_RS21420 or IK7_RS03280) | -
homoserine dehydrogenase (NADH) | L-homoserine + NAD+ <-> L-Aspartate 4-semialdehyde + H+ + NADH | cytosol | 1.1.1.3 | 1053239.3.168.peg or 1053239.3.3134.peg or 1053239.3.3766.peg | -
homoserine dehydrogenase (NADPH) | L-homoserine + NADP+ <-> L-Aspartate 4-semialdehyde + H+ + NADPH | cytosol | 1.1.1.3 | 1053239.3.168.peg or 1053239.3.3134.peg or 1053239.3.3766.peg | -
homoserine kinase | ATP + L-homoserine -> ADP + H+ + O-phosphonato-L-homoserine(2-) | cytosol | 2.7.1.39 | 1053239.3.3764_6.peg | -
Threonine Synthase | H2O + O-phosphonato-L-homoserine(2-) -> phosphate + L-threonine | cytosol | 4.2.3.1 | 1053239.3.3765.peg | -
L-threonine dehydrogenase | NAD+ + L-threonine -> L-2-amino-3-oxobutanoic acid + H+ + NADH | cytosol | 1.1.1.103 | 1053239.3.5082.peg | -
L-Threonine Deaminase | L-threonine -> 2-Oxobutanoate + Ammonium | cytosol | 4.3.1.19 | 1053239.3.3297_2.peg or 1053239.3.3876_3.peg | -
3-Phospho-D-glycerateNAD+ 2-oxidoreductase | 3-Phospho-D-glycerate + NAD+ <-> 3-phosphonatooxypyruvate(3-) + H+ + NADH | cytosol | 1.1.1.95 | 1053239.3.2524.peg | -
Phosphoserine Transaminase | 3-phosphonatooxypyruvate(3-) + L-glutamate -> 2-Oxoglutarate + O-Phospho-L-serine | cytosol | 2.6.1.52 | 1053239.3.2523_2.peg | -
sarcosine oxidase | H2O + O2 + Sarcosine -> formaldehyde + Glycine + Hydrogen peroxide | cytosol | 1.5.3.1 | unknown gene and IK7_RS14485 | -
d_Serine deaminase | D-serine -> Ammonium + Pyruvate | cytosol | 4.3.1.18 | (IK7_RS29165 or IK7_RS16045 or IK7_RS19575 or IK7_RS30105) or WP_000658342.1 | -

Subsystem: Glycine, serine, alanine, and threonine metabolism